Phenylalanine, tyrosine and tryptophan biosynthesis - Streptococcus pneumoniae CGSP14 (serotype 14)
KEGG pathway spw00400
Organism: Streptococcus pneumoniae CGSP14 (serotype 14) (Prokaryotes > Bacteria > Bacilli > Streptococcus)
The steps and any description are KEGG's general ones. This genome's genes are matched to them by orthology.
Class: Metabolism > Amino acid metabolism

Tryptophan biosynthesis, chorismate => tryptophan (module M00023, complete in this genome):
(1) Chorismate => Anthranilate. Chorismate + Ammonia <=> Anthranilate + Pyruvate + H2O (R00985, EC 4.1.3.27). Catalysed by anthranilate synthase component I: trpE (SPCG_1801); anthranilate synthase component II: trpG (SPCG_1800). Alternatively: Chorismate + L-Glutamine <=> Anthranilate + Pyruvate + L-Glutamate (R00986, EC 4.1.3.27). Catalysed by anthranilate synthase component I: trpE; anthranilate synthase component II: trpG.
(2) Anthranilate <=> N-(5-Phospho-D-ribosyl)anthranilate. N-(5-Phospho-D-ribosyl)anthranilate + Diphosphate <=> Anthranilate + 5-Phospho-alpha-D-ribose 1-diphosphate (R01073, EC 2.4.2.18). Catalysed by anthranilate phosphoribosyltransferase: trpD (SPCG_1799).
(3) N-(5-Phospho-D-ribosyl)anthranilate <=> 1-(2-Carboxyphenylamino)-1-deoxy-D-ribulose 5-phosphate (R03509, EC 5.3.1.24). Catalysed by phosphoribosylanthranilate isomerase: trpF (SPCG_1797).
(4) 1-(2-Carboxyphenylamino)-1-deoxy-D-ribulose 5-phosphate <=> Indoleglycerol phosphate. 1-(2-Carboxyphenylamino)-1-deoxy-D-ribulose 5-phosphate <=> Indoleglycerol phosphate + CO2 + H2O (R03508, EC 4.1.1.48). Catalysed by indole-3-glycerol phosphate synthase: trpC (SPCG_1798).
(5) Indoleglycerol phosphate <=> L-Tryptophan. L-Serine + Indoleglycerol phosphate <=> L-Tryptophan + D-Glyceraldehyde 3-phosphate + H2O (R02722, EC 4.2.1.20). Catalysed by tryptophan synthase alpha chain: trpA (SPCG_1795); tryptophan synthase beta chain: trpB (SPCG_1796).

Shikimate pathway, phosphoenolpyruvate + erythrose-4P => chorismate (module M00022, partly present):
(1) Phosphoenolpyruvate + D-Erythrose 4-phosphate => 2-Dehydro-3-deoxy-D-arabino-heptonate 7-phosphate. Phosphoenolpyruvate + D-Erythrose 4-phosphate + H2O <=> 2-Dehydro-3-deoxy-D-arabino-heptonate 7-phosphate + Orthophosphate (R01826, EC 2.5.1.54). Catalysed by 3-deoxy-7-phosphoheptulonate synthase: aroF (SPCG_1672), aroG (SPCG_1673).
(2) 2-Dehydro-3-deoxy-D-arabino-heptonate 7-phosphate => 3-Dehydroquinate. 2-Dehydro-3-deoxy-D-arabino-heptonate 7-phosphate <=> 3-Dehydroquinate + Orthophosphate (R03083, EC 4.2.3.4). Catalysed by 3-dehydroquinate synthase: aroB (SPCG_1365).
(3) 3-Dehydroquinate <=> 3-Dehydroshikimate. 3-Dehydroquinate <=> 3-Dehydroshikimate + H2O (R03084, EC 4.2.1.10). Catalysed by 3-dehydroquinate dehydratase I: aroD (SPCG_1367).
(4) 3-Dehydroshikimate <=> Shikimate. Reaction R02413. No gene is listed for this step.
(5) Shikimate => Shikimate 3-phosphate. ATP + Shikimate <=> ADP + Shikimate 3-phosphate (R02412, EC 2.7.1.71). Catalysed by shikimate kinase: aroK (SPCG_1360).
(6) Shikimate 3-phosphate <=> 5-O-(1-Carboxyvinyl)-3-phosphoshikimate. Phosphoenolpyruvate + Shikimate 3-phosphate <=> Orthophosphate + 5-O-(1-Carboxyvinyl)-3-phosphoshikimate (R03460, EC 2.5.1.19). Catalysed by 3-phosphoshikimate 1-carboxyvinyltransferase: aroA (SPCG_1361).
(7) 5-O-(1-Carboxyvinyl)-3-phosphoshikimate => Chorismate. 5-O-(1-Carboxyvinyl)-3-phosphoshikimate <=> Chorismate + Orthophosphate (R01714, EC 4.2.3.5). Catalysed by chorismate synthase: aroC (SPCG_1364).

Phenylalanine biosynthesis, chorismate => phenylpyruvate => phenylalanine (module M00024, partly present):
(1) Chorismate <=> Prephenate (R01715, EC 5.4.99.5). Catalysed by chorismate mutase: SPCG_1263.
(2) Prephenate => Phenylpyruvate. Prephenate <=> Phenylpyruvate + H2O + CO2 (R01373, EC 4.2.1.51). Catalysed by prephenate dehydratase: pheA (SPCG_1359).
(3) Phenylpyruvate <=> L-Phenylalanine. Reaction R00694. No gene is listed for this step.

Further reactions:
- Prephenate <=> 3-(4-Hydroxyphenyl)pyruvate. Prephenate + NAD+ <=> 3-(4-Hydroxyphenyl)pyruvate + CO2 + NADH + H+ (R01728, EC 1.3.1.12). Catalysed by prephenate dehydrogenase: tyrA (SPCG_1363).
- L-Arogenate => L-Phenylalanine. L-Arogenate <=> L-Phenylalanine + H2O + CO2 (R00691, EC 4.2.1.51). Catalysed by prephenate dehydratase: pheA.
- Indoleglycerol phosphate <=> Indole. Indoleglycerol phosphate <=> Indole + D-Glyceraldehyde 3-phosphate (R02340, EC 4.2.1.20). Catalysed by tryptophan synthase alpha chain: trpA; tryptophan synthase beta chain: trpB.
- Indole => L-Tryptophan. L-Serine + Indole <=> L-Tryptophan + H2O (R00674, EC 4.2.1.20). Catalysed by tryptophan synthase alpha chain: trpA; tryptophan synthase beta chain: trpB.

Modules complete in this genome:
- Tryptophan biosynthesis, chorismate => tryptophan (M00023)
